Synthesis and degradation of ketone bodies in Helicobacter pylori OK113
Subsystem of Path2Models BMID000000142197, a genome-scale metabolic model of Helicobacter pylori OK113. It holds 2 reactions and 3 genes.
The model assigns no subsystems; reactions are grouped by the KEGG pathway of their KEGG reaction, so a group may be only a fragment of its pathway. Arrows are two-way because the pipeline did not curate directions.

1. succinyl-CoA:acetoacetate CoA-transferase (MNXR3946_i), EC 2.8.3.5
   acetoacetate + succinyl-CoA(5-) ⇌ acetoacetyl-CoA(4-) + succinate(2-)  (intracellular)
   Genes: HPOK113_0703 or HPOK113_0704
   KEGG R00410

2. Acetyl-CoA:acetyl-CoA C-acetyltransferase (MNXR341_i), EC 2.3.1.16, 2.3.1.9
   CoA + acetoacetyl-CoA(4-) ⇌ 2 acetyl-CoA(4-)  (intracellular)
   Genes: HPOK113_0702
   KEGG R00238

Genes: HPOK113_0702, HPOK113_0703, HPOK113_0704